Burkholderia.gladioli_12_model (LanCong07/maize): Oxidative Phosphorylation
Organism: Burkholderia gladioli
12 reactions and 4 genes.
The model file names no subsystems; reactions are grouped by the subsystem or pathway that their identifiers have in BiGG, VMH, KEGG or MetaCyc, so a group may be only a fragment of its pathway.

- ADP [cytosol] + 4 H+ [periplasm] + Phosphate [cytosol] ⇌ ATP [cytosol] + H2O [cytosol] + 3 H+ [cytosol]. ATP synthase (four protons for one ATP) (periplasm) (EC 3.6.3.14), no gene assigned. MetaNetX MNXR96136.
- ATP [cytosol] + Calcium [extracellular space] + H2O [cytosol] → ADP [cytosol] + Calcium [cytosol] + H+ [cytosol] + Phosphate [cytosol]. Calcium transport via ABC system (EC 3.6.3.8), no gene assigned. Rhea 18105, 18106; MetaNetX MNXR96434.
- 2 H+ [cytosol] + 0.5 O2 [cytosol] + Ubiquinol-8 [cytosol] → H2O [cytosol] + 2 H+ [extracellular space] + Ubiquinone-8 [cytosol]. Cytochrome oxidase bd (ubiquinol-8: 2 protons), encoded by bin2_SPAdes_re_assembly_contigs_fa_12. MetaNetX MNXR97031.
- 4 H+ [cytosol] + 0.5 O2 [cytosol] + Ubiquinol-8 [cytosol] → H2O [cytosol] + 4 H+ [periplasm] + Ubiquinone-8 [cytosol]. Cytochrome oxidase bo3 (ubiquinol-8: 4 protons) (periplasm), encoded by bin2_SPAdes_re_assembly_contigs_fa_12. MetaNetX MNXR97036.
- Formate [periplasm] + 2 H+ [cytosol] + Ubiquinone-8 [cytosol] → CO2 [periplasm] + H+ [periplasm] + Ubiquinol-8 [cytosol]. Formate dehydrogenase (quinone-8) (periplasm), encoded by bin2_SPAdes_re_assembly_contigs_fa_2. Rhea 29075, 29076; MetaNetX MNXR99478.
- D-Glucose [periplasm] + H2O [periplasm] + Ubiquinone-8 [cytosol] → D-Gluconate [periplasm] + H+ [periplasm] + Ubiquinol-8 [cytosol]. Glucose dehydrogenase (ubiquinone-8 as acceptor) (periplasm), encoded by bin2_SPAdes_re_assembly_contigs_fa_30. MetaNetX MNXR100177.
- 4 H+ [cytosol] + NADH [cytosol] + Ubiquinone-8 [cytosol] → 3 H+ [periplasm] + NAD+ [cytosol] + Ubiquinol-8 [cytosol]. NADH dehydrogenase (ubiquinone-8 & 3 protons) (periplasm) (EC 1.6.5.3), no gene assigned. MetaNetX MNXR101864.
- 2 H+ [cytosol] + Nitrate [cytosol] + Ubiquinol-8 [cytosol] → H2O [cytosol] + 2 H+ [periplasm] + Nitrite [cytosol] + Ubiquinone-8 [cytosol]. Nitrate reductase (Ubiquinol-8) (periplasm), encoded by bin2_SPAdes_re_assembly_contigs_fa_75. Rhea 29147, 29148; MetaNetX MNXR101986.
- H+ + NADPH + Oxidized thioredoxin → NADP+ + Reduced thioredoxin in the cytosol. Thioredoxin reductase (NADPH) (EC 1.6.4.5, 1.8.1.9), no gene assigned. KEGG R02016; MetaNetX MNXR104766.
- Formate [periplasm] + 2 H+ [cytosol] + Menaquinone 8 [cytosol] → CO2 [periplasm] + H+ [periplasm] + Menaquinol 8 [cytosol]. Formate Dehydrogenase (menaquinone-8) (periplasm), encoded by bin2_SPAdes_re_assembly_contigs_fa_2. MetaNetX MNXR99480.
- 2 H+ [cytosol] + Menaquinol 8 [cytosol] + Nitrate [cytosol] → H2O [cytosol] + 2 H+ [periplasm] + Menaquinone 8 [cytosol] + Nitrite [cytosol]. Nitrate reductase (Menaquinol-8) (periplasm), encoded by bin2_SPAdes_re_assembly_contigs_fa_75. Rhea 29139, 29140; MetaNetX MNXR101988.
- L-Lactate + Menaquinone 8 → Menaquinol 8 + Pyruvate in the cytosol. L-Lactate dehydrogenase (menaquinone) (EC 1.1.2.3), no gene assigned. MetaNetX MNXR101275.